Organism: Homo sapiens
Category: Metabolic

Description
A triglyceride (TG, triacylglycerol, TAG, or triacylglyceride) is an ester derived from glycerol and three fatty acids. Triglycerides are the main constituents of body fat in humans and other animals, as well as vegetable fat. They are also present in the blood to enable the bidirectional transference of adipose fat and blood glucose from the liver, and are a major component of human skin oils. (Wikipedia) De novo biosynthesis of triglycerides is also known as the phosphatidic acid pathway, and it is mainly associated with the liver and adipose tissue. All membrane-localized enzymes are coloured dark green in the image. First, dihydroxyacetone phosphate (or glycerone phosphate) from glycolysis is used by the cytosolic enzyme glycerol-3-phosphate dehydrogenase [NAD(+)] to synthesize sn-glycerol 3-phosphate. Second, the mitochondrial outer membrane enzyme glycerol-3-phosphate acyltransferase esterifies an acyl-group to the sn-1 position of sn-glycerol 3-phosphate to form 1-acyl-sn-glycerol 3-phosphate (lysophosphatidic acid or LPA). The next three steps are localized to the endoplasmic reticulum membrane. The enzyme 1-acyl-sn-glycerol-3-phosphate acyltransferase converts LPA into phosphatidic acid (1,2-diacyl-sn-glycerol 3-phosphate) by esterifying an acyl-group to the sn-2 position of the glycerol backbone. Next, magnesium-dependent phosphatidate phosphatase catalyzes the conversion of phosphatidic acid into diacylglycerol. Last, the enzyme diacylglycerol O-acyltransferase synthesizes triacylglycerol from diacylglycerol and a fatty acyl-CoA.

Proteins
Glycerol-3-phosphate acyltransferase 1, mitochondrial (GPAM, Q9HCL2); Glycerol-3-phosphate dehydrogenase [NAD(+)], cytoplasmic (GPD1, P21695); 1-acyl-sn-glycerol-3-phosphate acyltransferase alpha (AGPAT1, Q99943); Diacylglycerol O-acyltransferase 1 (DGAT1, O75907); Phosphatidate phosphatase LPIN1 (LPIN1, Q14693)

Metabolites
Arachidonyl-CoA; Coenzyme A; DG(14:0/20:4(5Z,8Z,11Z,14Z)/0:0); Dihydroxyacetone phosphate; Glycerol 3-phosphate; Hydrogen Ion; LPA(14:0/0:0); NAD; NADH; PA(14:0/20:4(5Z,8Z,11Z,14Z)); Palmitoleyl-CoA; Phosphate; TG(14:0/20:4(5Z,8Z,11Z,14Z)/16:1(9Z)); Tetradecanoyl-CoA; Water

Reactions and transport
1. NADH + Dihydroxyacetone phosphate + Hydrogen Ion => NAD + Glycerol 3-phosphate; catalysed by Glycerol-3-phosphate dehydrogenase [NAD(+)], cytoplasmic (GPD1)
2. Tetradecanoyl-CoA + Glycerol 3-phosphate => Coenzyme A + LPA(14:0/0:0); catalysed by Glycerol-3-phosphate acyltransferase 1, mitochondrial (GPAM)
3. Arachidonyl-CoA + LPA(14:0/0:0) => Coenzyme A + PA(14:0/20:4(5Z,8Z,11Z,14Z)); catalysed by 1-acyl-sn-glycerol-3-phosphate acyltransferase alpha (AGPAT1)
4. PA(14:0/20:4(5Z,8Z,11Z,14Z)) + Water => DG(14:0/20:4(5Z,8Z,11Z,14Z)/0:0) + Phosphate; catalysed by Phosphatidate phosphatase LPIN1 (LPIN1)
5. DG(14:0/20:4(5Z,8Z,11Z,14Z)/0:0) + Palmitoleyl-CoA => Coenzyme A + TG(14:0/20:4(5Z,8Z,11Z,14Z)/16:1(9Z)); catalysed by Diacylglycerol O-acyltransferase 1 (DGAT1)

Linked pathways
Glycolysis via Dihydroxyacetone phosphate

References
PMID 18238778, PMID 21873652, PMID 16214399, PMID 8944226, PMID 24549054, PMID 7772607, PMID 14702039, PMID 17974005

Pathway: De Novo Triacylglycerol Biosynthesis TG(14:0/20:4(5Z,8Z,11Z,14Z)/16:1(9Z)) (SMP0016661, PW017536)